2676754.3 (emmamglass/bacterialvaginosis_interactions), a genome-scale metabolic model of Bifidobacteriaceae bacterium NR002: subsystems with one or two reactions
The model file names no subsystems; reactions are grouped by the subsystem or pathway that their identifiers have in BiGG, VMH, KEGG or MetaCyc, so a group may be only a fragment of its pathway.
The model names genes by KEGG entries, such as gva:HMPREF0424_0561. These are probably homologs, not this organism's own genes.

Butanoate metabolism
1. 4-Hydroxybutanoate:NAD+ oxidoreductase, EC 1.1.1.61, 1.2.1.16
   4-Oxobutanoate + NADH + H+ ⇌ 4-Hydroxybutanoate + NAD  (cytosol)
   Genes: gva:HMPREF0424_0561
2. butanal dehydrogenase, EC 1.2.1.10, 1.2.1.57, 1.2.1.87
   Butanal + NAD + CoA ⇌ NADH + H+ + Butyryl-CoA  (cytosol)
   Genes: gva:HMPREF0424_0254

superpathway of seleno-compound metabolism
1. O3-Acetyl-L-serine acetate-lyase (adding hydrogen sulfide), EC 2.5.1.47
   Selenide + O-Acetyl-L-serine ⇌ Selenocysteine + Acetate  (cytosol)
   Genes: pfla:Pflav_073950 or gvg:HMPREF0421_21031

Fatty Acid Degradation
1. Acetyl-Coa C-Acyltransferase, Putative / 3-Ketoacyl-Coa Thiolase, Putative, EC 2.3.1.9
   2 Acetyl-CoA ⇌ Acetoacetyl-CoA + CoA  (cytosol)
   Genes: gva:HMPREF0424_0362
2. primary_alcohol:NAD+ oxidoreductase, EC 1.1.1.1, 1.1.1.71
   1-Alcohol + NAD ⇌ RCHO + NADH + H+  (cytosol)
   Genes: gvg:HMPREF0421_20841 or gva:HMPREF0424_0254

Fatty acid elongation
1. Acetyl-Coa C-Acyltransferase, Putative / 3-Ketoacyl-Coa Thiolase, Putative, EC 2.3.1.16, 2.3.1.9
   Butyryl-CoA + Acetyl-CoA ⇌ 3-Oxohexanoyl-CoA + CoA  (cytosol)
   Genes: gva:HMPREF0424_0362

Aminoacyl-tRNA biosynthesis
1. Glu-Trna(Gln):L-Glutamine Amido-Ligase(Adp-Forming), EC 6.3.5.7
   Glu-tRNA(Gln) + H2O + ATP + L-Glutamine ⇌ Gln-tRNA(Gln) + ADP + Phosphate + L-Glutamate + H+  (cytosol)
   Genes: gvg:HMPREF0421_20065 or gvg:HMPREF0421_20064 or nac:AQV86_03005 or gvg:HMPREF0421_20063
2. Asp-tRNA(Asn):L-glutamine amido-ligase (ADP-forming), EC 6.3.5.6
   Asn-tRNA(Asn) + ADP + Phosphate + L-Glutamate + 2 H+ ⇌ Asp-tRNA(Asn) + H2O + ATP + L-Glutamine  (cytosol)
   Genes: gvg:HMPREF0421_20065 or gvg:HMPREF0421_20064 or nac:AQV86_03005 or gvg:HMPREF0421_20063

Glyoxylate and dicarboxylate metabolism
1. Formyltetrahydrofolate Hydrolase, EC 3.5.1.10
   H2O + 10-Formyltetrahydrofolate ⇌ Formate + H+ + Tetrahydrofolate  (cytosol)
   Genes: hje:HacjB3_04890
2. Phosphoglycolate Phosphatase, Glyoxysomal, EC 3.1.3.18
   2-Phosphoglycolate + H2O → Glycolate + Phosphate  (cytosol)
   Genes: gva:HMPREF0424_0795 or cgy:CGLY_10085

Biosynthesis of ansamycins
1. 1-deoxy-1-imino-D-erythrose 4-phosphate synthase, EC 2.2.1.1
   Aminofructose 6-phosphate + ribose-5-phosphate ⇌ Iminoerythrose 4-phosphate + Sedoheptulose7-phosphate  (cytosol)
   Genes: gva:HMPREF0424_0902 or apv:Apar_0129

Ascorbate and aldarate metabolism
1. rxn07486, EC 2.7.1.69
   L-Ascorbate + Protein N-pros-phosphohistidine ⇌ L-Ascorbate 6-phosphate + Protein histidine  (cytosol)
   Genes: gva:HMPREF0424_0633 or gva:HMPREF0424_1264 or gva:HMPREF0424_1266 or gva:HMPREF0424_1267

Inositol phosphate metabolism
1. 1D-myo-Inositol 1-phosphate phosphohydrolase, EC 3.1.3.25
   Inositol 1-phosphate + H2O → L-Inositol + Phosphate  (cytosol)
   Genes: gva:HMPREF0424_0896
2. 1D-myo-Inositol 4-phosphate phosphohydrolase, EC 3.1.3.25
   Inositol 4-phosphate + H2O → Phosphate + L-Inositol  (cytosol)
   Genes: gva:HMPREF0424_0896

Metabolism of xenobiotics by cytochrome P450
1. Trichloroethanol:NAD+ oxidoreductase, EC 1.1.1.1
   Chloral hydrate + NADH + H+ ⇌ Trichloroethanol + H2O + NAD  (cytosol)
   Genes: gvg:HMPREF0421_20841

Naphthalene degradation
1. Alcohol:Nad+ Oxidoreductase, EC 1.1.1.1
   (2-Naphthyl)methanol + NAD ⇌ 2-Naphthaldehyde + NADH + H+  (cytosol)
   Genes: gvg:HMPREF0421_20841 or gva:HMPREF0424_0254
2. 1-Hydroxymethylnaphthalene:Nad+ Oxidoreductase, EC 1.1.1.1
   1-Naphthalenemethanol + NAD ⇌ 1-Naphthaldehyde + NADH + H+  (cytosol)
   Genes: gvg:HMPREF0421_20841 or gva:HMPREF0424_0254

Retinol metabolism
1. Retinol Dehydrogenase, EC 1.1.1.1, 1.1.1.105
   Retinol + NAD ⇌ Retinal + NADH + H+  (cytosol)
   Genes: gvg:HMPREF0421_20841

Pentose and glucuronate interconversions
1. GALU, EC 2.7.7.9
   UTP + Glucose-1-phosphate ⇌ UDP-glucose + PPi  (cytosol)
   Genes: gva:HMPREF0424_0790
2. 2-Dehydro-3-Deoxy-D-Pentonate Glycolaldehyde-Lyase (Pyruvate-Forming), EC 4.1.2.28
   2-Dehydro-3-deoxy-D-xylonate ⇌ Pyruvate + Glycolaldehyde  (cytosol)
   Genes: lpav:PLANPX_0768

D-Alanine metabolism
1. ALAR, EC 5.1.1.1
   L-Alanine ⇌ D-Alanine  (cytosol)
   Genes: gva:HMPREF0424_1052 or rrs:RoseRS_2559 or coa:DR71_1499
2. ALAALAr, EC 6.3.2.4
   ATP + 2 D-Alanine → Ala-Ala + ADP + Phosphate + H+  (cytosol)
   Genes: gvg:HMPREF0421_20313

cyanate degradation
1. Carbonic acid hydro-lyase, EC 4.2.1.1
   H+ + H2CO3 ⇌ H2O + CO2  (cytosol)
   Genes: gvh:HMPREF9231_0030

Biotin metabolism
1. Biotin:CoA ligase (AMP-forming), EC 6.2.1.11, 6.3.4.10, 6.3.4.11
   BIOT + ATP → Biotinyl-5-AMP + PPi  (cytosol)
   Genes: gva:HMPREF0424_1201 or wci:WS105_0555
2. Biotinyl-5'-AMP:apo-[carboxylase] ligase (AMP-forming), EC 6.3.4.10, 6.3.4.11, 6.3.4.15
   Apo-[carboxylase] + Biotinyl-5-AMP ⇌ AMP + 2 H+ + Holo-[carboxylase]  (cytosol)
   Genes: gva:HMPREF0424_1201 or wci:WS105_0555

glycerol degradation V
1. Phosphoenolpyruvate:glycerone phosphotransferase, EC 2.7.1.121
   Glycerone + Phosphoenolpyruvate → Pyruvate + Glycerone-phosphate  (cytosol)
   Genes: acta:C1701_17790

Synthesis and degradation of ketone bodies
1. Hydroxymethylglutaryl Coa Synthase, Mitochondrial, EC 2.3.3.10, 4.1.3.5
   H2O + Acetyl-CoA + Acetoacetyl-CoA → HMG-CoA + CoA + H+  (cytosol)
   Genes: gva:HMPREF0424_0359

Sulfur metabolism
1. alkanesulfonate, reduced-FMN:oxygen oxidoreductase, EC 1.14.14.5
   Alkanesulfonate + FMNH2 + O2 ⇌ H2O + FMN + Sulfite + RCHO  (cytosol)
   Genes: pam:PANA_1376

Histidine metabolism
1. 5-Amino-2-oxopentanoate:2-oxoglutarate aminotransferase, EC 2.6.1.9
   imidazole acetol-phosphate + L-Glutamate ⇌ L-histidinol-phosphate + 2-Oxoglutarate  (cytosol)
   Genes: gva:HMPREF0424_0235

Steroid hormone biosynthesis
1. Estrone 3-sulfate sulfohydrolase, EC 3.1.6.1, 3.1.6.2
   Estrone 3-sulfate + H2O → Estrone + Sulfate + H+  (cytosol)
   Genes: vir:X953_15095

Butirosin and neomycin biosynthesis
1. FMN reductase, EC 1.5.1.-, 1.5.1.29, 1.5.1.38
   NADPH + FMN + H+ ⇌ NADP + FMNH2  (cytosol)
   Genes: gvg:HMPREF0421_20229

Glutathione metabolism
1. Cytosol Aminopeptidase, EC 3.4.11.1, 3.4.11.2, 3.4.11.23
   R-S-Cysteinylglycine + H2O ⇌ R-S-Alanine + Glycine  (cytosol)
   Genes: gva:HMPREF0424_1149
2. L-cysteinylglycine dipeptidase, EC 3.4.11.1, 3.4.11.2, 3.4.11.23
   Cys-Gly + H2O ⇌ Glycine + L-Cysteine  (cytosol)
   Genes: gva:HMPREF0424_1149

Styrene degradation
1. Acrylamidase, EC 3.5.1.4
   Acrylamide + H2O → Acrylate + NH3  (cytosol)
   Genes: lagg:B0E33_10030 or vei:Veis_0353

Tryptophan metabolism
1. Indole Acetamide Hydrolase, EC 3.5.1.4
   Indole-3-acetamide + H2O → Indoleacetate + NH3  (cytosol)
   Genes: lagg:B0E33_10030 or vei:Veis_0353
2. Acetyl-CoA:aralkylamine N-acetyltransferase, EC 2.3.1.87
   Serotonin + Acetyl-CoA → N-Acetylserotonin + CoA + H+  (cytosol)
   Genes: sff:FOB90_08355

molybdenum cofactor biosynthesis
1. Adenylyl-Molybdopterin:Molybdate Molybdate Transferase (Amp-Forming), EC 2.10.1.1
   Molybdate + 5'-O-{[({[(5aR,8R,9aR)-2-amino-4-oxo-6-sulfanyl-7-sulfido-3,5,5a,8,9a,10-hexahydro-4H-pyrano[3,2-g]pteridin-8-yl]methoxy}phosphinato)oxy]phosphinato}adenosine + H+ ⇌ Mo-molybdopterin + H2O + AMP  (cytosol)
   Genes: aai:AARI_04680 or iva:Isova_2221

Limonene and pinene degradation
1. 4-isopropenyl-7-methyloxepan-2-one lactonohydrolase, EC 3.1.1.83
   (4S,7R)-4-Isopropenyl-7-methyl-2-oxo-oxepanone + H2O → (3S)-6-Hydroxy-3-isopropenyl-heptanoate + H+  (cytosol)
   Genes: lmoi:VV02_08280

Caprolactam degradation
1. epsilon-Caprolactone lactonohydrolase, EC 3.1.1.-, 3.1.1.17
   2-Oxepanone + H2O → 6-Hydroxyhexanoate + H+  (cytosol)
   Genes: lmoi:VV02_08280

Cyanoamino acid metabolism
1. (R)-Prunasin beta-D-glucohydrolase, EC 3.2.1.118
   H2O + (R)-Prunasin ⇌ Mandelonitrile + ALPHA-D-GLUCOSE  (cytosol)
   Genes: now:GBF35_11770
2. amygdalin beta-glucosidase, EC 3.2.1.117
   (R)-Prunasin + ALPHA-D-GLUCOSE ⇌ (R)-Amygdalin + H2O  (cytosol)
   Genes: now:GBF35_11770

Phenylpropanoid biosynthesis
1. Beta-D-Glucosyl-2-Coumarinate Glucohydrolase, EC 3.2.1.21
   beta-D-Glucosyl-2-coumarinate + H2O ⇌ beta-D-Glucose + 2-Coumarinate  (cytosol)
   Genes: now:GBF35_11770

enterobacterial common antigen biosynthesis
1. Udp-N-Acetyl-D-Glucosamine:Undecaprenyl-Phosphate N-Acetyl-D-Glucosamine Phosphotransferase, EC 2.7.8.33
   UDP-N-acetylglucosamine + Undecaprenylphosphate ⇌ Undecaprenyl diphospho N-acetyl-glucosamine + UMP  (cytosol)
   Genes: gva:HMPREF0424_1083

Benzoate degradation
1. 4-Carboxymethylbut-3-en-4-olide enol-lactonohydrolase, EC 3.1.1.24
   3-oxoadipate-enol-lactone + H2O ⇌ 3-Oxoadipate + H+  (cytosol)
   Genes: nio:NITINOP_0973

Chlorocyclohexane and chlorobenzene degradation
1. Chloroacetic acid halidohydrolase, EC 3.8.1.2, 3.8.1.3
   Chloroacetic acid + H2O ⇌ Cl- + H+ + Glycolate  (cytosol)
   Genes: gva:HMPREF0424_0848

Glycosphingolipid biosynthesis - ganglio series
1. N-Acetyl-D-galactosaminyl-(N-acetylneuraminyl)-D-galactosyl-D- glucosylceramide N-acetylhexosaminohydrolase, EC 3.2.1.52
   GM2 + H2O ⇌ N-Acetyl-beta-D-galactosamine + GM3  (cytosol)
   Genes: vig:BKP57_05100

hypotaurine degradation
1. rxn42436_c, EC 2.6.1.77
   Hypotaurine + Pyruvate ⇌ 2-sulfinoacetaldehyde + L-Alanine  (cytosol)
2. rxn44232_c
   2-sulfinoacetaldehyde + H2O ⇌ Acetaldehyde + Sulfite  (cytosol)

pyoverdine I biosynthesis
1. rxn42091_c
   L-2,4-Diaminobutyrate + 2 N5-formyl-N5-hydroxy-L-ornithine + 11 ATP + L-Glutamate + L-Lysine + L-Arginine + 2 L-Serine + L-Tyrosine + 2 L-Threonine ⇌ ferribactin + H2O + 11 PPi + 11 AMP + 22 H+  (cytosol)
2. RXN-11126
   2 N5-formyl-N5-hydroxy-L-ornithine + L-Glutamate + L-Lysine + L-Arginine + 2 L-Serine + L-Tyrosine + 2 L-Threonine + L-2,4-Diaminobutyrate ⇌ ferribactin + 12 H2O  (cytosol)

fructoselysine and psicoselysine degradation
1. rxn11510, EC 2.7.1.-, 2.7.1.218
   ATP + fructoselysine ⇌ Fructoselysine 6-phosphate + ADP + H+  (cytosol)

cellulose degradation I (cellulosome)
1. rxn46555_c
   3 H2O + Cellotetraose ⇌ 4 D-Glucose  (cytosol)

Carotenoid biosynthesis
1. 4,4'-Diapophytoene:Fad Oxidoreductase, EC 1.3.8.o
   3 FADH2 + 4,4'-Diaponeurosporene → Dehydrosqualene + 3 FAD  (cytosol)
2. 4,4'-Diapophytoene:Fad Oxidoreductase, EC 1.3.8.2
   Dehydrosqualene → 4,4'-Diaponeurosporene + 6 H+  (cytosol)

archaetidylserine and archaetidylethanolamine biosynthesis
1. rxn45744_c
   16 Oxidized-ferredoxins + (2S)-2,3-bis{[(3R,7R,11R)-3,7,11,15-tetramethylhexadecyl]oxy}propyl phosphate ⇌ 2,3-Bis-O-(geranylgeranyl)glycerol 1-phosphate + 16 Reduced-ferredoxins + 16 H+  (cytosol)
2. rxn46348_c, EC 1.3.1.101
   8 NAD(P)+ + (2S)-2,3-bis{[(3R,7R,11R)-3,7,11,15-tetramethylhexadecyl]oxy}propyl phosphate ⇌ 8 H+ + 2,3-Bis-O-(geranylgeranyl)glycerol 1-phosphate + 8 NADH-P-OR-NOP  (cytosol)

superpathway of ergosterol biosynthesis I
1. squalene synthase, EC 2.5.1.21
   NADH-P-OR-NOP + 2 Farnesyldiphosphate ⇌ NAD(P)+ + 2 PPi + H+ + Supraene  (cytosol)

beta-Alanine metabolism
1. L-Alanine:3-oxopropanoate aminotransferase, EC 2.6.1.18
   L-Alanine + 3-Oxopropanoate ⇌ Pyruvate + beta-Alanine  (cytosol)

L-methionine biosynthesis IV (archaea)
1. rxn41427_c, EC 2.8.1.m
   3 H+ + H2S + L-Aspartate4-semialdehyde + 2 Reduced-ferredoxins ⇌ H2O + Homocysteine + 2 Oxidized-ferredoxins  (cytosol)

indole-3-acetate degradation
1. Anthranilate Hydroxylase, EC 1.14.12.1
   O2 + 3 H+ + Anthranilate + NADH-P-OR-NOP ⇌ CO2 + NH3 + Catechol + NAD(P)+  (cytosol)

superpathway of phospholipid biosynthesis I (bacteria)
1. Acyl-Coa:Sn-Glycerol-3-Phosphate 1-O-Acyltransferase, EC 2.3.1.15
   Glycerol-3-phosphate + strcoa ⇌ CoA + 1-octadecanoyl-sn-glycerol 3-phosphate  (cytosol)

poly(ribitol phosphate) wall teichoic acid biosynthesis I (B. subtilis)
1. Udp-N-Acetyl-D-Mannosamine:N-Acetyl-Beta-D-Glucosaminyldiphosphoundecaprenol Beta-1,4-N-Acetylmannosaminyltransferase, EC 2.4.1.187
   Undecaprenyl diphospho N-acetyl-glucosamine + UDP-N-acetyl-D-mannosamine ⇌ N-Acetyl-beta-D-mannosaminyl-1,4-N-acetyl-D- glucosaminyldiphosphoundecaprenol + UDP  (cytosol)

nitrogen fixation I (ferredoxin)
1. NITROGENASE-RXN, EC 1.18.6.1
   16 H2O + 16 ATP + N2 + 8 Reduced-ferredoxins ⇌ 16 ADP + 16 Phosphate + 2 NH3 + 6 H+ + H2 + 8 Oxidized-ferredoxins  (cytosol)

iron reduction and absorption
1. RXN-9458.ce
   2 Fe2+ [extracellular] ⇌ 2 Fe2+ [cytosol]

hydrogen production I
1. bifurcating [FeFe] hydrogenase, EC 1.12.1.4
   NAD + 2 H2 + 2 Oxidized-ferredoxins ⇌ NADH + 3 H+ + 2 Reduced-ferredoxins  (cytosol)